Membrane Lipid Metabolism in Corynebacterium glutamicum ATCC 13032
Subsystem of smoment_iCW773 (sulheim/metabolite-release), a genome-scale metabolic model of Corynebacterium glutamicum ATCC 13032. It holds 10 reactions and 2 genes.
The model file names no subsystems; reactions are grouped by the subsystem or pathway that their identifiers have in BiGG, VMH, KEGG or MetaCyc, so a group may be only a fragment of its pathway.

1. acetyl-CoA C-acetyltransferase (ACACT1r), EC 2.3.1.9
   2 Acetyl-CoA + 4.72794e-08 Pseudo-metabolite representing the preotein pool → Acetoacetyl-CoA + CoA  (cytosol)
   Genes: CGL_RS11860 [Cgl2392]

2. acyl-CoA dehydrogenase (butanoyl-CoA) (ACOAD1f), EC 1.3.3.6, 1.3.8.1, 1.3.8.7
   Butanoyl-CoA + FAD + 1.63419e-06 Pseudo-metabolite representing the preotein pool → Crotonoyl-CoA + FADH2  (cytosol)
   Genes: CGL_RS01510 [Cgl0288]

3. acyl-CoA dehydrogenase (hexanoyl-CoA) (ACOAD2f), EC 1.3.99.3
   FAD + Hexanoyl-CoA (n-C6:0CoA) + 1.63419e-06 Pseudo-metabolite representing the preotein pool → FADH2 + Trans-Hex-2-enoyl-CoA  (cytosol)
   Genes: CGL_RS01510 [Cgl0288]

4. acyl-CoA dehydrogenase (octanoyl-CoA) (ACOAD3f), EC 1.3.3.6, 1.3.8.7, 1.3.8.8
   FAD + Octanoyl-CoA (n-C8:0CoA) + 1.63419e-06 Pseudo-metabolite representing the preotein pool → FADH2 + Trans-Oct-2-enoyl-CoA  (cytosol)
   Genes: CGL_RS01510 [Cgl0288]

5. acyl-CoA dehydrogenase (decanoyl-CoA) (ACOAD4f), EC 1.3.99.3
   Decanoyl-CoA (n-C10:0CoA) + FAD + 1.63419e-06 Pseudo-metabolite representing the preotein pool → Trans-Dec-2-enoyl-CoA + FADH2  (cytosol)
   Genes: CGL_RS01510 [Cgl0288]

6. acyl-CoA dehydrogenase (dodecanoyl-CoA) (ACOAD5f), EC 1.3.3.6, 1.3.8.7, 1.3.8.8
   Dodecanoyl-CoA (n-C12:0CoA) + FAD + 1.63419e-06 Pseudo-metabolite representing the preotein pool → Trans-Dodec-2-enoyl-CoA + FADH2  (cytosol)
   Genes: CGL_RS01510 [Cgl0288]

7. acyl-CoA dehydrogenase (tetradecanoyl-CoA) (ACOAD6f), EC 1.3.3.6, 1.3.8.7, 1.3.8.8
   FAD + Tetradecanoyl-CoA (n-C14:0CoA) + 1.63419e-06 Pseudo-metabolite representing the preotein pool → FADH2 + Trans-Tetradec-2-enoyl-CoA  (cytosol)
   Genes: CGL_RS01510 [Cgl0288]

8. acyl-CoA dehydrogenase (hexadecanoyl-CoA) (ACOAD7f), EC 1.3.3.6, 1.3.8.7, 1.3.8.8
   FAD + Palmitoyl-CoA (n-C16:0CoA) + 1.63419e-06 Pseudo-metabolite representing the preotein pool → FADH2 + Trans-Hexadec-2-enoyl-CoA  (cytosol)
   Genes: CGL_RS01510 [Cgl0288]

9. acyl-CoA dehydrogenase (octadecanoyl-CoA) (ACOAD8f)
   FAD + Stearoyl-CoA (n-C18:0CoA) + 1.63419e-06 Pseudo-metabolite representing the preotein pool → FADH2 + Trans-Octadec-2-enoyl-CoA  (cytosol)
   Genes: CGL_RS01510 [Cgl0288]

10. Malonyl-ACP decarboxylase (MACPD), EC 2.3.1, 4.1.1.87
   H+ + Malonyl-[acyl-carrier protein] → Acetyl-ACP + CO2  (cytosol)